output_orthofinder_from_HS (PaulineGHG/aucomana): NAD salvage pathway V (PNC V cycle)
Organism: an organism or community that the file does not name
3 reactions and 3 genes.

reaction | equation | compartment | EC | gene rule | PMID
pyrazinamidase/nicotinamidase | nicotinamide + H2O => ammonium + nicotinate | cytosol | - | SF1455 | -
nicotinate phosphoribosyltransferase | nicotinate + ATP + 5-phospho-α-D-ribose 1-diphosphate + H2O => β-nicotinate D-ribonucleotide + diphosphate + ADP + phosphate | cytosol | - | SF0928 | -
nicotinate (nicotinamide) nucleotide adenylyltransferase | ATP + H+ + β-nicotinate D-ribonucleotide => nicotinate adenine dinucleotide + diphosphate | cytosol | - | SF0642 | -